Cardiolipin Biosynthesis CL(18:2(9Z,12Z)/16:1(9Z)/14:0/22:5(4Z,7Z,10Z,13Z,16Z)) (SMP0217026)

Organism: Homo sapiens
Category: Metabolite Pathway / Metabolic

Summary
Cardiolipin (CL) is an important component of the inner mitochondrial membrane where it constitutes about 20% of the total lipid composition. It is essential for the optimal function of numerous enzymes that are involved in mitochondrial energy metabolism (Wikipedia). Cardiolipin biosynthesis occurs mainly in the mitochondria, but there also exists an alternative synthesis route for CDP-diacylglycerol that takes place in the endoplasmic reticulum. This second route may supplement this pathway. All membrane-localized enzymes are coloured dark green in the image. First, dihydroxyacetone phosphate (or glycerone phosphate) from glycolysis is used by the cytosolic enzyme glycerol-3-phosphate dehydrogenase [NAD(+)] to synthesize sn-glycerol 3-phosphate. Second, the mitochondrial outer membrane enzyme glycerol-3-phosphate acyltransferase esterifies an acyl-group to the sn-1 position of sn-glycerol 3-phosphate to form 1-acyl-sn-glycerol 3-phosphate (lysophosphatidic acid or LPA). Third, the enzyme 1-acyl-sn-glycerol-3-phosphate acyltransferase converts LPA into phosphatidic acid (PA or 1,2-diacyl-sn-glycerol 3-phosphate) by esterifying an acyl-group to the sn-2 position of the glycerol backbone. PA is then transferred to the inner mitochondrial membrane to continue cardiolipin synthesis. Fourth, magnesium-dependent phosphatidate cytidylyltransferase catalyzes the conversion of PA into CDP-diacylglycerol. Fifth, CDP-diacylglycerol--glycerol-3-phosphate 3-phosphatidyltransferase synthesizes phosphatidylglycerophosphate (PGP). Sixth, phosphatidylglycerophosphatase and protein-tyrosine phosphatase dephosphorylates PGP to form phosphatidylglycerol (PG). Last, cardiolipin synthase catalyzes the synthesis of cardiolipin by transferring a phosphatidyl group from a second CDP-diacylglycerol to PG. It requires a divalent metal cation cofactor.

References
PMID 16678169, PMID 21173190, PMID 22409430, PMID 18238778, PMID 24549054, PMID 7772607, PMID 14702039, PMID 17974005